29361.42 (emmamglass/ProbioticsAndWomensHealth): Exchange and demand reactions
Organism: Faecalimonas nexilis
49 reactions.

Boundary reactions, extracellular, both ways: L-Alanine; Na+; Fe2+; Mg; Phosphate; K+; Citrulline; L-Valine; Riboflavin; Ca2+; D-Fructose; Citrate; Cl-; Deoxycytidine; Co2+; Oxaloacetate; L-Methionine; Adenosine; L-Phenylalanine; BIOT; PAN; L-Proline; Tetrathionate; L-Leucine; Mn2+; Thiamin; Pyridoxol; Folate; H+; H2O; methymenaquinol 7; D-mannose-6-phosphate; Sulfite; L-Arginine; L-Asparagine; L-Aspartate; L-Cysteine; L-Glutamine; L-Glutamate; Glycine; L-Histidine; L-Isoleucine; L-Lysine; L-Serine; L-Threonine; L-Tryptophan; L-Tyrosine; D-Glucose.

Boundary reactions, cytosol, leaves the system: Biomass.